Carbapenem biosynthesis - Burkholderia mallei ATCC 23344
KEGG pathway bma00332
Organism: Burkholderia mallei ATCC 23344 (Prokaryotes > Bacteria > Betaproteobacteria > Burkholderia)
Projected from a reference pathway through KEGG orthologs, so not all of it need apply to this organism.
Class: Metabolism > Biosynthesis of other secondary metabolites

Reactions
* L-Glutamate => L-Glutamyl 5-phosphate. ATP + L-Glutamate <=> ADP + L-Glutamyl 5-phosphate (R00239, EC 2.7.2.11). Catalysed by glutamate 5-kinase: proB (BMA2520).
* L-Glutamyl 5-phosphate => L-Glutamate 5-semialdehyde. L-Glutamate 5-semialdehyde + Orthophosphate + NADP+ <=> L-Glutamyl 5-phosphate + NADPH + H+ (R03313, EC 1.2.1.41). Catalysed by glutamate-5-semialdehyde dehydrogenase: proA (BMA2450).
